A KEGG organism pathway
Organism: Amphiura filiformis (Eukaryotes > Animals > other Deuterostomes > Echinoderms)
Projected from a reference pathway through KEGG orthologs, so not all of it need apply to this organism.
Only part of this genome's gene assignments is listed here.

Reaction sequence 1 (genes listed for only part of it)
(1) UDP-N-acetyl-alpha-D-glucosamine => N-Acetyl-D-mannosamine. UDP-N-acetyl-alpha-D-glucosamine + H2O <=> N-Acetyl-D-mannosamine + UDP (R00414, EC 3.2.1.183). Catalysed by bifunctional UDP-N-acetylglucosamine 2-epimerase / N-acetylmannosamine kinase: 140163038.
(2) N-Acetyl-D-mannosamine => N-Acetyl-D-mannosamine 6-phosphate. ATP + N-Acetyl-D-mannosamine <=> ADP + N-Acetyl-D-mannosamine 6-phosphate (R02705, EC 2.7.1.60). Catalysed by bifunctional UDP-N-acetylglucosamine 2-epimerase / N-acetylmannosamine kinase: 140163038.
(3) N-Acetyl-D-mannosamine 6-phosphate => N-Acetylneuraminate 9-phosphate. N-Acetylneuraminate 9-phosphate + Orthophosphate <=> N-Acetyl-D-mannosamine 6-phosphate + Phosphoenolpyruvate + H2O (R04435, EC 2.5.1.56, 2.5.1.57). Catalysed by sialic acid synthase: 140162881.
(4) N-Acetylneuraminate 9-phosphate => N-Acetylneuraminate. Reaction R01805.
(5) N-Acetylneuraminate <=> CMP-N-acetylneuraminate. CTP + N-Acetylneuraminate <=> Diphosphate + CMP-N-acetylneuraminate (R01117, EC 2.7.7.43). Catalysed by N-acylneuraminate/3-deoxy-D-glycero-D-galacto-nononate cytidylyltransferase: 140164668.
(6) CMP-N-acetylneuraminate <=> CMP-N-glycoloylneuraminate. Reaction R01115.

Reaction sequence 2 (genes listed for only part of it)
(1) D-Fructose 6-phosphate => D-Glucosamine 6-phosphate. Reaction R00768.
(2) D-Glucosamine 6-phosphate => N-Acetyl-D-glucosamine 6-phosphate. Acetyl-CoA + D-Glucosamine 6-phosphate <=> CoA + N-Acetyl-D-glucosamine 6-phosphate (R02058, EC 2.3.1.4). Catalysed by glucosamine-phosphate N-acetyltransferase: 140153068.
(3) N-Acetyl-D-glucosamine 6-phosphate <=> N-Acetyl-alpha-D-glucosamine 1-phosphate (R08193, EC 5.4.2.3). Catalysed by phosphoacetylglucosamine mutase: 140149011.
(4) N-Acetyl-alpha-D-glucosamine 1-phosphate => UDP-N-acetyl-alpha-D-glucosamine. UTP + N-Acetyl-alpha-D-glucosamine 1-phosphate <=> Diphosphate + UDP-N-acetyl-alpha-D-glucosamine (R00416, EC 2.7.7.23). Catalysed by UDP-N-acetylglucosamine/UDP-N-acetylgalactosamine diphosphorylase: 140165887.

Reaction sequence 3 (genes listed for only part of it)
(1) alpha-D-Glucose => alpha-D-Glucose 6-phosphate. Reaction R01786 or R02189.
(2) alpha-D-Glucose 6-phosphate => D-Glucose 1-phosphate. D-Glucose 1-phosphate <=> alpha-D-Glucose 6-phosphate (R00959, EC 5.4.2.2). Catalysed by phosphoglucomutase: 140167987; phosphoglucomutase / phosphopentomutase: 140161389.
(3) D-Glucose 1-phosphate => UDP-glucose. UTP + D-Glucose 1-phosphate <=> Diphosphate + UDP-glucose (R00289, EC 2.7.7.9). Catalysed by UTP--glucose-1-phosphate uridylyltransferase: 140152515.

Reaction sequence 4
(1) alpha-D-Galactose => alpha-D-Galactose 1-phosphate. ATP + alpha-D-Galactose <=> ADP + alpha-D-Galactose 1-phosphate (R01092, EC 2.7.1.6). Catalysed by galactokinase: 140164915.
(2) alpha-D-Galactose 1-phosphate => UDP-alpha-D-galactose. UDP-glucose + alpha-D-Galactose 1-phosphate <=> D-Glucose 1-phosphate + UDP-alpha-D-galactose (R00955, EC 2.7.7.12). Catalysed by UDPglucose--hexose-1-phosphate uridylyltransferase: 140171734.

Reaction sequence 5 (genes listed for only part of it)
(1) D-Fructose 6-phosphate <=> D-Mannose 6-phosphate. D-Mannose 6-phosphate <=> D-Fructose 6-phosphate (R00772, EC 5.3.1.8). Catalysed by mannose-6-phosphate isomerase: 140154866.
(2) D-Mannose 6-phosphate <=> D-Mannose 1-phosphate (R01818, EC 5.4.2.8). Catalysed by phosphomannomutase: 140151524.
(3) D-Mannose 1-phosphate => GDP-mannose. Reaction R00885.

Reaction sequence 6 (genes listed for only part of it)
(1) UDP-glucose => UDP-glucuronate. UDP-glucose + H2O + 2 NAD+ <=> UDP-glucuronate + 2 NADH + 2 H+ (R00286, EC 1.1.1.22). Catalysed by UDPglucose 6-dehydrogenase: 140171347.
(2) UDP-glucuronate => UDP-D-xylose. UDP-glucuronate <=> UDP-D-xylose + CO2 (R01384, EC 4.1.1.35). Catalysed by UDP-glucuronate decarboxylase: 140156045.
(3) UDP-D-xylose <=> UDP-L-arabinose. Reaction R01473.

Reaction sequence 7 (genes listed for only part of it)
(1) myo-Inositol => D-Glucuronate. myo-Inositol + Oxygen <=> D-Glucuronate + H2O (R01184, EC 1.13.99.1). Catalysed by inositol oxygenase: 140154215.
(2) D-Glucuronate => D-Glucuronate 1-phosphate. ATP + D-Glucuronate <=> ADP + D-Glucuronate 1-phosphate (R01476, EC 2.7.1.43). Catalysed by glucuronokinase: 140170193.
(3) D-Glucuronate 1-phosphate => UDP-glucuronate. Reaction R01381.

Further reactions
  GDP-mannose => GDP-4-dehydro-6-deoxy-D-mannose. GDP-mannose <=> GDP-4-dehydro-6-deoxy-D-mannose + H2O (R00888, EC 4.2.1.47). Catalysed by GDPmannose 4,6-dehydratase: 140146313.
  N-Acetyl-alpha-D-galactosamine 1-phosphate => UDP-N-acetyl-D-galactosamine. UTP + N-Acetyl-alpha-D-galactosamine 1-phosphate <=> Diphosphate + UDP-N-acetyl-D-galactosamine (R10183, EC 2.7.7.83). Catalysed by UDP-N-acetylglucosamine/UDP-N-acetylgalactosamine diphosphorylase: 140165887.
  D-Mannose 6-phosphate => 3-Deoxy-D-glycero-D-galacto-non-2-ulopyranosonate 9-phosphate. Phosphoenolpyruvate + D-Mannose 6-phosphate + H2O <=> 3-Deoxy-D-glycero-D-galacto-non-2-ulopyranosonate 9-phosphate + Orthophosphate (R11439, EC 2.5.1.132). Catalysed by sialic acid synthase: 140162881.
  3-Deoxy-D-glycero-D-galacto-non-2-ulopyranosonate => CMP-3-deoxy-D-glycero-D-galacto-non-2-ulopyranosonate. CTP + 3-Deoxy-D-glycero-D-galacto-non-2-ulopyranosonate <=> Diphosphate + CMP-3-deoxy-D-glycero-D-galacto-non-2-ulopyranosonate (R11441, EC 2.7.7.92). Catalysed by N-acylneuraminate/3-deoxy-D-glycero-D-galacto-nononate cytidylyltransferase: 140164668.
  N-Acetyl-D-glucosamine => N-Acetyl-D-glucosamine 6-phosphate. ATP + N-Acetyl-D-glucosamine <=> ADP + N-Acetyl-D-glucosamine 6-phosphate (R01201, EC 2.7.1.59). Catalysed by N-acetylglucosamine kinase: 140149120.
  L-Fucose 1-phosphate => GDP-L-fucose. GTP + L-Fucose 1-phosphate <=> Diphosphate + GDP-L-fucose (R01951, EC 2.7.7.30). Catalysed by fucose-1-phosphate guanylyltransferase: 140139487.
  alpha-D-Glucose 6-phosphate <=> D-Fructose 6-phosphate (R13199, EC 5.3.1.9). Catalysed by glucose-6-phosphate isomerase: 140135891.
  N-Acetyl-D-galactosamine => N-Acetyl-alpha-D-galactosamine 1-phosphate. N-Acetyl-D-galactosamine + ATP <=> N-Acetyl-alpha-D-galactosamine 1-phosphate + ADP (R08967, EC 2.7.1.157). Catalysed by N-acetylgalactosamine kinase: 140158682.

This pathway is Biosynthesis of nucleotide sugars - Amphiura filiformis.
KEGG pathway afil01250
Class: Pathway map

Modules complete in this genome
  UDP-Glc biosynthesis, Glc => UDP-Glc (M00549)
  UDP-Gal biosynthesis, Gal => UDP-Gal (M00554)
  UDP-GlcNAc biosynthesis, eukaryotes, Fru-6P => UDP-GlcNAc (M00892)
  CMP-Neu5Ac/Neu5Gc biosynthesis, animals, UDP-GlcNAc => CMP-Neu5Ac => CMP-Neu5Gc (M00955)
  UDP-GlcNAc biosynthesis, GlcNAc => UDP-GlcNAc (M01003)
  GDP-Man biosynthesis, Man => GDP-Man (M01015)
  GDP-Man biosynthesis, Fru-6P => GDP-Man (M01000)
